beta-Alanine metabolism in Mycoplasma penetrans (strain HF-2)
Subsystem of Path2Models BMID000000141275, a genome-scale metabolic model of Mycoplasma penetrans (strain HF-2). It holds 1 reaction and 1 gene.
The model assigns no subsystems; reactions are grouped by the KEGG pathway of their KEGG reaction, so a group may be only a fragment of its pathway. Arrows are two-way because the pipeline did not curate directions.

- H2O + 4-ammoniobutanal + NAD(+) ⇌ 2 H(+) + NADH(2-) + 4-aminobutanoate in the intracellular. 4-aminobutanal:NAD+ 1-oxidoreductase (EC 1.2.1.-, 1.2.1.19, 1.2.1.3), encoded by MYPE3920.